AGORA2 Escherichia coli DEC1A: Purine synthesis
Organism: Escherichia coli DEC1A
13 reactions and 15 genes.

reaction | equation | compartment | EC | gene rule | PMID
adenylsuccinate lyase | N6-(1,2-Dicarboxyethyl)-AMP <=> AMP + Fumarate | cytosol | 4.3.2.2 | (WP_000423742.1 or BE46_RS17280) or (WP_000423742.1 or BE46_RS17280) | -
adenylosuccinate lyase | (S)-2-[5-Amino-1-(5-phospho-D-ribosyl)imidazole-4-carboxamido]succinate <=> 5-Amino-1-(5-Phospho-D-ribosyl)imidazole-4-carboxamide + Fumarate | cytosol | 4.3.2.2 | (WP_000423742.1 or BE46_RS17280) or (BE46_RS17280 or WP_000423742.1) | -
Phosphoribosylaminoimidazolecarboxamide Formyltransferase | 10-Formyltetrahydrofolate + 5-Amino-1-(5-Phospho-D-ribosyl)imidazole-4-carboxamide <=> 5-Formamido-1-(5-phospho-D-ribosyl)imidazole-4-carboxamide + 5,6,7,8-Tetrahydrofolate | cytosol | 2.1.2.3 | 868133.3.4557_12.peg | -
IMP Cyclohydrolase | H2O + IMP <=> 5-Formamido-1-(5-phospho-D-ribosyl)imidazole-4-carboxamide | cytosol | 2.1.2.3, 3.5.4.10 | 868133.3.4557_12.peg | -
Glutamine Phosphoribosyldiphosphate Amidotransferase | L-glutamine + H2O + 5-Phospho-alpha-D-ribose 1-diphosphate => L-glutamate + Diphosphate + 5-Phospho-beta-D-ribosylamine | cytosol | 2.4.2.14 | 868133.3.2707.peg | -
phosphoribosylglycinamide synthetase | ATP + Glycine + 5-Phospho-beta-D-ribosylamine => ADP + N1-(5-Phospho-D-ribosyl)glycinamide + H+ + phosphate | cytosol | 6.3.4.13 | 868133.3.4556.peg | -
phosphoribosylglycinamide formyltransferase, irreversible | 10-Formyltetrahydrofolate + N1-(5-Phospho-D-ribosyl)glycinamide => N2-Formyl-N1-(5-phospho-D-ribosyl)glycinamide + H+ + 5,6,7,8-Tetrahydrofolate | cytosol | 2.1.2.2 | 868133.3.2099_4.peg or 868133.3.2867_3.peg | -
Phosphoribosylformylglycinamidine Synthase | ATP + N2-Formyl-N1-(5-phospho-D-ribosyl)glycinamide + L-glutamine + H2O => ADP + 2-(Formamido)-N1-(5-phospho-D-ribosyl)acetamidine + L-glutamate + H+ + phosphate | cytosol | 6.3.5.3 | 868133.3.2943_5_6.peg or 868133.3.2943_5_6.peg | -
phosphoribosylaminoimidazole synthase | ATP + 2-(Formamido)-N1-(5-phospho-D-ribosyl)acetamidine => ADP + 5-amino-1-(5-phospho-D-ribosyl)imidazole + 2 H+ + phosphate | cytosol | 6.3.3.1 | 868133.3.2866_8.peg | -
Phosphoribosylaminoimidazole carboxylase | 5-amino-1-(5-phospho-D-ribosyl)imidazole + ATP + Bicarbonate => 5-amino-1-(5-phospho-D-ribosyl)imidazole-4-carboxylate + ADP + H+ + phosphate | cytosol | 4.1.1.21 | 868133.3.680_9.peg or 868133.3.681_22.peg | -
phosphoribosylaminoimidazolesuccinocarboxamide synthase | 5-amino-1-(5-phospho-D-ribosyl)imidazole-4-carboxylate + L-aspartate + ATP => (S)-2-[5-Amino-1-(5-phospho-D-ribosyl)imidazole-4-carboxamido]succinate + ADP + H+ + phosphate | cytosol | 6.3.2.6 | 868133.3.2855_10.peg | -
GAR transformylase-T | ATP + Formate + N1-(5-Phospho-D-ribosyl)glycinamide => ADP + N2-Formyl-N1-(5-phospho-D-ribosyl)glycinamide + H+ + phosphate | cytosol | 2.1.2.- | BE46_RS13980 or WP_000173446.1 | -
Insosine Kinase | ATP + Inosine => ADP + H+ + IMP | cytosol | 2.7.1.73 | BE46_RS20505 | -